AGORA2 Enterococcus faecium E0269: Cholesterol metabolism
Organism: Enterococcus faecium E0269
4 reactions and 4 genes.

1. Dimethylallyltranstransferase, EC 2.5.1.1
   Dimethylallyl diphosphate + Isopentenyl diphosphate -> Geranyl diphosphate + Diphosphate  (cytosol)
   Genes: unknown genes and OGE_RS15640 and unknown gene

2. Geranyltranstransferase, EC 2.5.1.10
   Geranyl diphosphate + Isopentenyl diphosphate -> Farnesyl diphosphate + Diphosphate  (cytosol)
   Genes: unknown genes and OGE_RS15640

3. Farnesyltranstransferase, EC 2.5.1.29
   Farnesyl diphosphate + Isopentenyl diphosphate -> 2-trans,6-trans,10-trans-geranylgeranyl diphosphate(3-) + Diphosphate  (cytosol)
   Genes: OGE_RS17320 or OGE_RS17315

4. Farnesyltranstransferase (Trans, Trans, Cis-Geranylgeranyl Diphosphate-Generating), EC 2.5.1.-
   Farnesyl diphosphate + Isopentenyl diphosphate -> Diphosphate + trans,trans,cis-Geranylgeranyl diphosphate  (cytosol)
   Genes: OGE_RS06855

Genes: OGE_RS15640, OGE_RS17320, OGE_RS17315, OGE_RS06855